Amino sugar and nucleotide sugar metabolism in Limosilactobacillus reuteri subsp. murium
Subsystem of Lactobacillus reuteri lpuph (Tjmoutinho/Lactobacillus), a genome-scale metabolic model of Limosilactobacillus reuteri subsp. murium. It holds 13 reactions and 14 genes.
The model file names no subsystems; reactions are grouped by the subsystem or pathway that their identifiers have in BiGG, VMH, KEGG or MetaCyc, so a group may be only a fragment of its pathway.

1. CDP-3,6-dideoxy-D-glucose 2-epimerase, EC 5.1.3.10
   CDPparatose <-> CDPtyvelose  (cytosol)
   Genes: 863368_._3_._peg_._1102 or 863368_._3_._peg_._351

2. UDP-4-deoxy-4-formamido-L-arabinose:undecaprenyl-phosphate 4-deoxy-4-formamido-L-arabinosyltransferase, EC 2.4.2.-, 2.7.8.30
   H+ + Undecaprenylphosphate + UDP-L-Ara4FN <-> UDP + Undecaprenyl phosphate alpha-L-Ara4FN  (cytosol)
   Genes: 863368_._3_._peg_._939

3. N-Acetyl-D-glucosamine 1-phosphate 1,6-phosphomutase, EC 5.4.2.3
   N-Acetyl-D-glucosamine 6-phosphate <-> N-Acetyl-D-glucosamine1-phosphate  (cytosol)
   Genes: 863368_._3_._peg_._124 or 863368_._3_._peg_._590

4. UTP:N-acetyl-alpha-D-glucosamine-1-phosphate uridylyltransferase, EC 2.7.7.23
   UTP + N-Acetyl-D-glucosamine1-phosphate <-> PPi + UDP-N-acetylglucosamine  (cytosol)
   Genes: 863368_._3_._peg_._1899 and 863368_._3_._peg_._1899

5. UDP-N-acetyl-D-glucosamine 2-epimerase, EC 3.2.1.183, 5.1.3.14
   H2O + UDP-N-acetylglucosamine -> UDP + N-Acetyl-D-mannosamine  (cytosol)
   Genes: 863368_._3_._peg_._1102 or 863368_._3_._peg_._351

6. UDP-N-acetyl-D-glucosamine 4-epimerase, EC 5.1.3.2, 5.1.3.7
   UDP-N-acetylglucosamine <-> UDP-N-acetyl-D-galactosamine  (cytosol)
   Genes: 863368_._3_._peg_._1129

7. UDP-N-acetyl-D-glucosamine 2-epimerase, EC 5.1.3.14
   UDP-N-acetylglucosamine <-> UDP-N-acetyl-D-mannosamine  (cytosol)
   Genes: 863368_._3_._peg_._1102 or 863368_._3_._peg_._351

8. Phosphoenolpyruvate:UDP-N-acetyl-D-glucosamine 1-carboxyvinyl-transferase, EC 2.5.1.7
   UDP-N-acetylglucosamine + Phosphoenolpyruvate <-> Phosphate + UDP-N-acetylglucosamine enolpyruvate  (cytosol)
   Genes: 863368_._3_._peg_._1878 or 863368_._3_._peg_._1932

9. UDP-N-acetylmuramate:NADP+ oxidoreductase, EC 1.1.1.158, 1.3.1.98
   NADP + UDP-MurNAc <-> NADPH + H+ + UDP-N-acetylglucosamine enolpyruvate  (cytosol)
   Genes: 863368_._3_._peg_._1452

10. Acetyl-CoA:D-glucosamine-1-phosphate N-acetyltransferase, EC 2.3.1.157
   Acetyl-CoA + D-Glucosamine1-phosphate -> CoA + H+ + N-Acetyl-D-glucosamine1-phosphate  (cytosol)
   Genes: 863368_._3_._peg_._1899 and 863368_._3_._peg_._1899

11. ATP:D-galacturonate 1-phosphotransferase, EC 2.7.1.44
   ATP + D-Galacturonate <-> ADP + H+ + D-Galacturonate 1-phosphate  (cytosol)
   Genes: 863368_._3_._peg_._414

12. D-Glucosamine 1-phosphate 1,6-phosphomutase, EC 5.4.2.10
   D-Glucosamine1-phosphate <-> D-Glucosamine phosphate  (cytosol)
   Genes: 863368_._3_._peg_._1458 or 863368_._3_._peg_._691

13. D-glucosamine-6-phosphate aminohydrolase (ketol isomerizing), EC 3.5.99.6
   H2O + D-Glucosamine phosphate -> NH3 + D-fructose-6-phosphate  (cytosol)
   Genes: 863368_._3_._peg_._5

Genes: 863368_._3_._peg_._1102, 863368_._3_._peg_._351, 863368_._3_._peg_._939, 863368_._3_._peg_._1129, 863368_._3_._peg_._124, 863368_._3_._peg_._590, 863368_._3_._peg_._5, 863368_._3_._peg_._1452, 863368_._3_._peg_._1878, 863368_._3_._peg_._1932, 863368_._3_._peg_._1899, 863368_._3_._peg_._414, 863368_._3_._peg_._1458, 863368_._3_._peg_._691